2702.469 (emmamglass/bacterialvaginosis_interactions): Glycolysis / Gluconeogenesis
Organism: Gardnerella vaginalis
17 reactions and 21 genes.
The model file names no subsystems; reactions are grouped by the subsystem or pathway that their identifiers have in BiGG, VMH, KEGG or MetaCyc, so a group may be only a fragment of its pathway.
Identifiers like gvg:HMPREF0421_20841 are KEGG genes, often of other species, which seem to stand in for this genome's matching genes.

- Ethanol + NAD <-> Acetaldehyde + NADH + H+ in the cytosol. ALCOHOL-DEHYDROG-RXN (EC 1.1.1.1, 1.1.1.71), encoded by gvg:HMPREF0421_20841 or gvh:HMPREF9231_0240.
- 3-Phosphoglycerate <-> 2-Phospho-D-glycerate in the cytosol. 2-Phospho-D-glycerate 2,3-phosphomutase (EC 5.4.2.1, 5.4.2.11, 5.4.2.12), encoded by mib:UY43_C0001G0586 or bcho:BcFMB_06125 or gvg:HMPREF0421_20538.
- 2-Phospho-D-glycerate <-> H2O + Phosphoenolpyruvate in the cytosol. 14-3-2-protein (EC 4.2.1.11), encoded by gva:HMPREF0424_0662.
- ADP + Phosphoenolpyruvate + H+ <-> ATP + Pyruvate in the cytosol. ATP:pyruvate 2-O-phosphotransferase (EC 2.7.1.40), encoded by gvg:HMPREF0421_20976.
- L-Lactate + NAD <-> NADH + Pyruvate + H+ in the cytosol. (S)-Lactate:NAD+ oxidoreductase (EC 1.1.1.27), encoded by gva:HMPREF0424_0663 or gvg:HMPREF0421_20527.
- Pyruvate + TPP + H+ -> CO2 + 2-Hydroxyethyl-ThPP in the cytosol. pyruvate dehydrogenase E1 component alpha subunit (EC 1.2.4.1, 2.2.1.6, 4.1.1.1), encoded by gvh:HMPREF9231_0674.
- H2O + Glucose-1-phosphate -> Phosphate + ALPHA-D-GLUCOSE in the cytosol. Alpha-D-Glucose-1-Phosphate Phosphohydrolase (EC 3.1.3.10), encoded by gvh:HMPREF9231_1023.
- ATP + ALPHA-D-GLUCOSE <-> ADP + H+ + 6-O-phosphonato-alpha-D-glucopyranose in the cytosol. ATP:alpha-D-glucose 6-phosphotransferase (EC 2.7.1.1, 2.7.1.2), encoded by gvg:HMPREF0421_20174.
- 6-O-phosphonato-alpha-D-glucopyranose <-> 6-O-phosphonato-beta-D-fructofuranose in the cytosol. RXN-6182 (EC 5.3.1.9), encoded by sniv:SFSGTM_15350 or gvh:HMPREF9231_0314.
- Glucose-1-phosphate <-> D-glucose-6-phosphate in the cytosol. Phosphoglucomutase (EC 5.4.2.2, 5.4.2.5), encoded by stur:STURON_00823 or gva:HMPREF0424_0298.
- D-glucose-6-phosphate <-> beta-D-Glucose 6-phosphate in the cytosol. Glucose-6-Phosphate Isomerase (EC 5.1.3.15, 5.3.1.9), encoded by sniv:SFSGTM_15350 or gvh:HMPREF9231_0314.
- beta-D-Glucose 6-phosphate <-> D-fructose-6-phosphate in the cytosol. Glucose-6-Phosphate Isomerase (EC 5.3.1.9), encoded by sniv:SFSGTM_15350 or gvh:HMPREF9231_0314.
- ATP + beta-D-Glucose <-> ADP + H+ + beta-D-Glucose 6-phosphate in the cytosol. Glucokinase (EC 2.7.1.1, 2.7.1.2), encoded by gvg:HMPREF0421_20174.
- ATP + 3-Phosphoglycerate <-> ADP + 1,3-Bisphospho-D-glycerate in the cytosol. 3-PGK (EC 2.7.2.3), encoded by dsd:GD606_04755 or gvg:HMPREF0421_20767.
- Glyceraldehyde3-phosphate + NAD + Phosphate <-> 1,3-Bisphospho-D-glycerate + NADH + H+ in the cytosol. 3-phosphoglyceraldehyde dehydrogenase (EC 1.2.1.12, 1.2.1.59), encoded by gvg:HMPREF0421_21168.
- 1,6-di-O-phosphonato-beta-D-fructofuranose <-> Glycerone-phosphate + Glyceraldehyde3-phosphate in the cytosol. 1,6-Diphosphofructose aldolase (EC 4.1.2.13), encoded by gvg:HMPREF0421_20056.
- Glyceraldehyde3-phosphate <-> Glycerone-phosphate in the cytosol. Triosephosphate Isomerase (EC 5.3.1.1), encoded by gvg:HMPREF0421_20768.

Genes: gvg:HMPREF0421_21168, gva:HMPREF0424_0662, gvg:HMPREF0421_20841, gvh:HMPREF9231_0240, mib:UY43_C0001G0586, bcho:BcFMB_06125, gvg:HMPREF0421_20538, sniv:SFSGTM_15350, gvh:HMPREF9231_0314, gva:HMPREF0424_0663, gvg:HMPREF0421_20527, gvg:HMPREF0421_20976, gvh:HMPREF9231_1023, stur:STURON_00823, gva:HMPREF0424_0298, dsd:GD606_04755, gvg:HMPREF0421_20767, gvh:HMPREF9231_0674, gvg:HMPREF0421_20056, gvg:HMPREF0421_20174, gvg:HMPREF0421_20768